Organism: Rattus norvegicus
Category: Metabolite Pathway / Metabolic
Propagated by homology from PW016184

Summary:
Phosphatidylethanolamines (PE) are a class of phospholipids that incorporate a phosphoric acid headgroup into a diacylglycerol backbone. They are the second most abundant phospholipid in eukaryotic cell membranes, and contrary to phosphatidylcholine, it is concentrated with phosphatidylserine in the cell membrane's inner leaflet. In the visualization, all enzymes that are dark green in colour are membrane-localized. The first pathway synthesizes phosphatidylethanolamine from ethanolamine via the Kennedy pathway. First, the cytosol-localized enzyme choline/ethanolamine kinase catalyzes the conversion of choline into phosphocholine. Second, choline-phosphate cytidylyltransferase, localized to the endoplasmic reticulum membrane, catalyzes the conversion of phosphocholine to CDP-choline. Last, choline/ethanolaminephosphotransferase catalyzes phosphatidylcholine biosynthesis from CDP-choline. It requires either magnesium or manganese ions as cofactors. Phosphatidylethanolamine is also synthesized from phosphatidylserine at the mitochondrial inner membrane by phosphatidylserine decarboxylase. Phosphatidylserine, itself, is synthesized using a base-exchange reaction with phosphatidylcholine. This reaction is catalyzed by phosphatidylserine synthase which is located in the endoplasmic reticulum membrane.

Reactions:
1. PC(18:2(9Z,12Z)/22:5(7Z,10Z,13Z,16Z,19Z)) + L-Serine => Choline + PS(18:2(9Z,12Z)/22:5(7Z,10Z,13Z,16Z,19Z)); catalyst: Phosphatidylserine synthase 1 (Ptdss1); EC 2.7.8.-
2. Transport: PS(18:2(9Z,12Z)/22:5(7Z,10Z,13Z,16Z,19Z)) [Endoplasmic Reticulum Membrane] => PS(18:2(9Z,12Z)/22:5(7Z,10Z,13Z,16Z,19Z)) [Mitochondrial Inner Membrane]
3. PS(18:2(9Z,12Z)/22:5(7Z,10Z,13Z,16Z,19Z)) => PE(18:2(9Z,12Z)/22:5(7Z,10Z,13Z,16Z,19Z)) + Carbon dioxide; catalyst: Phosphatidylserine decarboxylase proenzyme, mitochondrial (Pisd)
4. Transport: PE(18:2(9Z,12Z)/22:5(7Z,10Z,13Z,16Z,19Z)) [Endoplasmic Reticulum Membrane] => PE(18:2(9Z,12Z)/22:5(7Z,10Z,13Z,16Z,19Z)) [Mitochondrial Inner Membrane]
5. Ethanolamine + Adenosine triphosphate => Adenosine diphosphate + Hydrogen Ion + O-Phosphoethanolamine; catalyst: Choline/ethanolamine kinase (Chka); EC 2.7.1.82
6. Cytidine triphosphate + O-Phosphoethanolamine => CDP-Ethanolamine + Pyrophosphate; catalyst: Ethanolamine-phosphate cytidylyltransferase (Pcyt2); EC 2.7.7.14
7. CDP-Ethanolamine + DG(18:2(9Z,12Z)/22:5(7Z,10Z,13Z,16Z,19Z)/0:0) => Cytidine monophosphate + PE(18:2(9Z,12Z)/22:5(7Z,10Z,13Z,16Z,19Z)); catalyst: Cholinephosphotransferase 1 (Chpt1)

Linked pathways:
Phosphatidylcholine Biosynthesis via PC(18:2(9Z,12Z)/22:5(7Z,10Z,13Z,16Z,19Z))

Proteins:
Phosphatidylserine decarboxylase proenzyme, mitochondrial (Pisd, D3ZAW2); Phosphatidylserine synthase 1 (Ptdss1, Q5PQL5); Ethanolamine-phosphate cytidylyltransferase (Pcyt2, O88637); Choline kinase alpha (Chka, Q01134); Cholinephosphotransferase 1 (Chpt1, Q66H21)

Metabolites:
Adenosine diphosphate; Adenosine triphosphate; CDP-Ethanolamine; Carbon dioxide; Choline; Cytidine monophosphate; Cytidine triphosphate; DG(18:2(9Z,12Z)/22:5(7Z,10Z,13Z,16Z,19Z)/0:0); Ethanolamine; Hydrogen Ion; L-Serine; O-Phosphoethanolamine; PC(18:2(9Z,12Z)/22:5(7Z,10Z,13Z,16Z,19Z)); PE(18:2(9Z,12Z)/22:5(7Z,10Z,13Z,16Z,19Z)); PS(18:2(9Z,12Z)/22:5(7Z,10Z,13Z,16Z,19Z)); Pyrophosphate

References:
PMID 15057822, PMID 15632090, PMID 22673903, PMID 15489334, PMID 6862014, PMID 2618245

Pathway: Phosphatidylethanolamine Biosynthesis PE(18:2(9Z,12Z)/22:5(7Z,10Z,13Z,16Z,19Z)) (SMP0087701, PW088720)